EMBL GEMs Olsenella uli DSM 7084: Transport
Organism: Olsenella uli DSM 7084
55 reactions and 36 genes.
The model file names no subsystems; reactions are grouped by the subsystem or pathway that their identifiers have in BiGG, VMH, KEGG or MetaCyc, so a group may be only a fragment of its pathway.

1. 2 Phosphoglycolate transport inout via proton symport (2PGLYCt6)
   H+ [extracellular space] + 2-Phosphoglycolate [extracellular space] ⇌ 2-Phosphoglycolate [cytosol] + H+ [cytosol]

2. Adenosine transport in via proton symport (ADNt2)
   Adenosine [extracellular space] + H+ [extracellular space] → Adenosine [cytosol] + H+ [cytosol]

3. L-alanine transport via ABC system (ALAabc)
   ATP [cytosol] + H2O [cytosol] + L-Alanine [extracellular space] → ADP [cytosol] + L-Alanine [cytosol] + H+ [cytosol] + Phosphate [cytosol]
   Genes: OLSU_RS03735 and OLSU_RS03740 and OLSU_RS03745 and OLSU_RS03750 and OLSU_RS03755

4. L-arabinose transport via ABC system (ARBabc), EC 3.6.3.17
   ATP [cytosol] + H2O [cytosol] + L-Arabinose [extracellular space] → ADP [cytosol] + L-Arabinose [cytosol] + H+ [cytosol] + Phosphate [cytosol]

5. Arbutin transport via PEPPyr PTS (ARBTpts)
   Phosphoenolpyruvate [cytosol] + Arbutin [extracellular space] → Arbutin 6-phosphate [cytosol] + Pyruvate [cytosol]
   Genes: OLSU_RS02405 and OLSU_RS03615 and ptsP

6. L asparagine reversible transport via proton symport (ASNt2r)
   L-Asparagine [extracellular space] + H+ [extracellular space] ⇌ L-Asparagine [cytosol] + H+ [cytosol]

7. Calcium efflux  via ABC system (CA2abc1), EC 3.6.3, 3.6.3.8
   ATP [cytosol] + Calcium [cytosol] + H2O [cytosol] → ADP [cytosol] + H+ [cytosol] + Phosphate [cytosol] + Calcium [extracellular space]
   Genes: OLSU_RS02415

8. Cadmium transport out via ABC system (CD2abc1), EC 3.6.3.46
   ATP [cytosol] + Cadmium [cytosol] + H2O [cytosol] → ADP [cytosol] + H+ [cytosol] + Phosphate [cytosol] + Cadmium [extracellular space]
   Genes: OLSU_RS01875 or OLSU_RS06785

9. Oligo-cellulose (6) transport via ABC system (CEL6abc)
   ATP [cytosol] + H2O [cytosol] + Cellulose (n=6 repeating units) [extracellular space] → ADP [cytosol] + H+ [cytosol] + Phosphate [cytosol] + Cellulose (n=6 repeating units) [cytosol]

10. Choline transport via ABC system (CHLabc)
   ATP [cytosol] + H2O [cytosol] + Choline [extracellular space] → ADP [cytosol] + Choline [cytosol] + H+ [cytosol] + Phosphate [cytosol]

11. Cobalt transport via ABC system (COabc)
   ATP [cytosol] + H2O [cytosol] + Co2+ [extracellular space] → ADP [cytosol] + Co2+ [cytosol] + H+ [cytosol] + Phosphate [cytosol]
   Genes: WP_013251101.1 and OLSU_RS04320

12. Copper export via ATPase (Cut1), EC 3.6.3.4
   ATP [cytosol] + Cu2+ [cytosol] + H2O [cytosol] → ADP [cytosol] + H+ [cytosol] + Phosphate [cytosol] + Cu2+ [extracellular space]
   Genes: OLSU_RS06720

13. Dodecanoate transport via proton symport (DDCAt2pp)
   Dodecanoate (n-C12:0) [periplasm] + H+ [periplasm] → Dodecanoate (n-C12:0) [cytosol] + H+ [cytosol]

14. Iron (II) transport via ABC system (FE2abc)
   ATP [cytosol] + H2O [cytosol] + Fe2+ [extracellular space] → ADP [cytosol] + Fe2+ [cytosol] + H+ [cytosol] + Phosphate [cytosol]
   Genes: feoB or obgE or feoB or (feoB and OLSU_RS06805) or (OLSU_RS08300 and OLSU_RS08305)

15. Iron (III) transport via ABC system (FE3abc), EC 3.6.3.30
   ATP [cytosol] + H2O [cytosol] + Fe3+ [extracellular space] → ADP [cytosol] + Fe3+ [cytosol] + H+ [cytosol] + Phosphate [cytosol]
   Genes: OLSU_RS08300 and OLSU_RS08305

16. Folate transport via proton simport (FOLt)
   H+ [extracellular space] + Folate [extracellular space] ⇌ H+ [cytosol] + Folate [cytosol]

17. D-fructose transport via PEP:Pyr PTS (FRUpts)
   Phosphoenolpyruvate [cytosol] + D-Fructose [extracellular space] → D-Fructose 1-phosphate [cytosol] + Pyruvate [cytosol]
   Genes: OLSU_RS02640 or (OLSU_RS02640 and OLSU_RS03615 and ptsP)

18. D-galactonate transport via proton symport, reversible (GALCTNt2r)
   D-Galactonate [extracellular space] + H+ [extracellular space] ⇌ D-Galactonate [cytosol] + H+ [cytosol]

19. Galactitol transport via PEP:Pyr PTS (GALTpts)
   Phosphoenolpyruvate [cytosol] + Galactitol [extracellular space] → Galactitol 1-phosphate [cytosol] + Pyruvate [cytosol]
   Genes: OLSU_RS00565 and OLSU_RS02015 and OLSU_RS08450

20. D-glucuronate transport via proton symport, reversible (GLCURt2r)
   D-Glucuronate [extracellular space] + H+ [extracellular space] ⇌ D-Glucuronate [cytosol] + H+ [cytosol]

21. L-glutamine transport via ABC system (GLNabc), EC 3.6.3.21
   ATP [cytosol] + H2O [cytosol] + L-Glutamine [extracellular space] → ADP [cytosol] + L-Glutamine [cytosol] + H+ [cytosol] + Phosphate [cytosol]
   Genes: OLSU_RS07440 and OLSU_RS07445 and OLSU_RS07450 and OLSU_RS07455

22. L-glutamate transport via ABC system (GLUabc), EC 3.6.3.21
   ATP [cytosol] + H2O [cytosol] + L-Glutamate [extracellular space] → ADP [cytosol] + L-Glutamate [cytosol] + H+ [cytosol] + Phosphate [cytosol]
   Genes: OLSU_RS06740 and OLSU_RS09140

23. Glucan transport via ATP transporter (GLUCAN2abc)
   ATP [cytosol] + H2O [cytosol] + Beta-1,3/1,4-glucan (Barley, n=6, Glc beta1->3,4 Glc) [extracellular space] → ADP [cytosol] + H+ [cytosol] + Phosphate [cytosol] + Beta-1,3/1,4-glucan (Barley, n=6, Glc beta1->3,4 Glc) [cytosol]

24. Glucan transport via ATP transporter (GLUCANabc)
   ATP [cytosol] + H2O [cytosol] + Beta-1,3/1,4-glucan (Barley, n=4, Glc beta1->3,4 Glc) [extracellular space] → ADP [cytosol] + H+ [cytosol] + Phosphate [cytosol] + Beta-1,3/1,4-glucan (Barley, n=4, Glc beta1->3,4 Glc) [cytosol]

25. Glycine betaine transport via proton symport, reversible (GLYBt2r)
   Glycine betaine [extracellular space] + H+ [extracellular space] ⇌ Glycine betaine [cytosol] + H+ [cytosol]

26. Sn-Glycerol 3-phosphate transport via ABC system (GLYC3Pabc), EC 3.6.3.20
   ATP [cytosol] + H2O [cytosol] + Glycerol 3-phosphate [extracellular space] → ADP [cytosol] + Glycerol 3-phosphate [cytosol] + H+ [cytosol] + Phosphate [cytosol]

27. Hexadecanoate transport via proton symport (HDCAt2pp)
   H+ [periplasm] + Hexadecanoate (n-C16:0) [periplasm] → H+ [cytosol] + Hexadecanoate (n-C16:0) [cytosol]

28. Hydroquinone transport inout via proton symport (HQNt6)
   H+ [extracellular space] + Hydroquinone [extracellular space] ⇌ H+ [cytosol] + Hydroquinone [cytosol]

29. L-isoleucine transport via ABC system (ILEabc)
   ATP [cytosol] + H2O [cytosol] + L-Isoleucine [extracellular space] → ADP [cytosol] + H+ [cytosol] + L-Isoleucine [cytosol] + Phosphate [cytosol]
   Genes: OLSU_RS03735 and OLSU_RS03740 and OLSU_RS03745 and OLSU_RS03750 and OLSU_RS03755

30. L isoleucine reversible transport via proton symport (ILEt2r)
   H+ [extracellular space] + L-Isoleucine [extracellular space] ⇌ H+ [cytosol] + L-Isoleucine [cytosol]
   Genes: brnQ

31. L-leucine transport via ABC system (LEUabc)
   ATP [cytosol] + H2O [cytosol] + L-Leucine [extracellular space] → ADP [cytosol] + H+ [cytosol] + L-Leucine [cytosol] + Phosphate [cytosol]
   Genes: OLSU_RS03735 and OLSU_RS03740 and OLSU_RS03745 and OLSU_RS03750 and OLSU_RS03755

32. L leucine reversible transport via proton symport (LEUt2r)
   H+ [extracellular space] + L-Leucine [extracellular space] ⇌ H+ [cytosol] + L-Leucine [cytosol]
   Genes: brnQ

33. Laminoribiose transport via ABC-transporter (LMN2abc)
   ATP [cytosol] + H2O [cytosol] + Laminaribiose [extracellular space] → ADP [cytosol] + H+ [cytosol] + Phosphate [cytosol] + Laminaribiose [cytosol]

34. Malate HNa lactate antiporter (MALt10)
   L-Lactate [cytosol] + Sodium [cytosol] + 2 H+ [extracellular space] + L-Malate [extracellular space] → 2 H+ [cytosol] + L-Malate [cytosol] + L-Lactate [extracellular space] + Sodium [extracellular space]
   Genes: OLSU_RS06900

35. Maltose transport via ABC system (MALTabc), EC 3.6.3.19
   ATP [cytosol] + H2O [cytosol] + Maltose [extracellular space] → ADP [cytosol] + H+ [cytosol] + Maltose [cytosol] + Phosphate [cytosol]

36. MALTHPabc
   ATP [cytosol] + H2O [cytosol] + Maltoheptaose [extracellular space] → ADP [cytosol] + H+ [cytosol] + Maltoheptaose [cytosol] + Phosphate [cytosol]

37. Magnesium transport in/out via permease (no H+) (MGt5)
   Magnesium [extracellular space] → Magnesium [cytosol]
   Genes: OLSU_RS00280

38. Manganese transport in via proton symport (MNt2)
   H+ [extracellular space] + Mn2+ [extracellular space] → H+ [cytosol] + Mn2+ [cytosol]
   Genes: OLSU_RS00275

39. Sodium proton antiporter (H:NA is 2) (NAt3_2)
   Sodium [cytosol] + 2 H+ [extracellular space] → 2 H+ [cytosol] + Sodium [extracellular space]
   Genes: nhaA

40. Nitrate transport in via proton symport (NO3t2)
   H+ [extracellular space] + Nitrate [extracellular space] → H+ [cytosol] + Nitrate [cytosol]

41. O-antigen unit (O5) translocase (OAO5t3pp)
   H+ [periplasm] + Undecaprenyl diphosphate galactose-rhamnose-mannose-abequose-acetyl [cytosol] → H+ [cytosol] + Undecaprenyl diphosphate galactose-rhamnose-mannose-abequose-acetyl [periplasm]

42. O-antigen unit (O5) translocase (OAO5t3ex)
   Undecaprenyl diphosphate galactose-rhamnose-mannose-abequose-acetyl [periplasm] → Undecaprenyl diphosphate galactose-rhamnose-mannose-abequose-acetyl [extracellular space]

43. Octadecanoate transport via proton symport (OCDCAt2pp)
   H+ [periplasm] + Octadecanoate (n-C18:0) [periplasm] → H+ [cytosol] + Octadecanoate (n-C18:0) [cytosol]

44. Octadecenoate transport via proton symport (OCDCEAt2pp)
   H+ [periplasm] + Octadecenoate (n-C18:1) [periplasm] → H+ [cytosol] + Octadecenoate (n-C18:1) [cytosol]

45. L-proline transport via ABC system (PROabc)
   ATP [cytosol] + H2O [cytosol] + L-Proline [extracellular space] → ADP [cytosol] + H+ [cytosol] + Phosphate [cytosol] + L-Proline [cytosol]
   Genes: OLSU_RS04630 and WP_041549218.1

46. Raffinose transport in via proton symport (RAFFINt2)
   H+ [extracellular space] + Raffinose [extracellular space] → H+ [cytosol] + Raffinose [cytosol]

47. Riboflavin transport in via proton symport (RIBFLVt2)
   H+ [extracellular space] + Riboflavin [extracellular space] → H+ [cytosol] + Riboflavin [cytosol]

48. SKMt2
   H+ [extracellular space] + Shikimate [extracellular space] ⇌ H+ [cytosol] + Shikimate [cytosol]

49. L tryptophan reversible transport via proton symport (TRPt2r)
   H+ [extracellular space] + L-Tryptophan [extracellular space] ⇌ H+ [cytosol] + L-Tryptophan [cytosol]

50. Tetradecanoate transport via proton symport (TTDCAt2pp)
   H+ [periplasm] + Tetradecanoate (n-C14:0) [periplasm] → H+ [cytosol] + Tetradecanoate (n-C14:0) [cytosol]

51. L-valine transport via ABC system (VALabc)
   ATP [cytosol] + H2O [cytosol] + L-Valine [extracellular space] → ADP [cytosol] + H+ [cytosol] + Phosphate [cytosol] + L-Valine [cytosol]
   Genes: OLSU_RS03735 and OLSU_RS03740 and OLSU_RS03745 and OLSU_RS03750 and OLSU_RS03755

52. L valine reversible transport via proton symport (VALt2r)
   H+ [extracellular space] + L-Valine [extracellular space] ⇌ H+ [cytosol] + L-Valine [cytosol]
   Genes: brnQ

53. Xylotriose ABC transport (XYL3abc)
   ATP [cytosol] + H2O [cytosol] + Xylotriose [extracellular space] → ADP [cytosol] + H+ [cytosol] + Phosphate [cytosol] + Xylotriose [cytosol]

54. Oligo-xylan ABC transport (XYLANabc)
   ATP [cytosol] + H2O [cytosol] + Xylan (4 backbone units, 1 glcur side chain) [extracellular space] → ADP [cytosol] + H+ [cytosol] + Phosphate [cytosol] + Xylan (4 backbone units, 1 glcur side chain) [cytosol]

55. Xylobiose ABC transport (XYLBabc)
   ATP [cytosol] + H2O [cytosol] + Xylobiose [extracellular space] → ADP [cytosol] + H+ [cytosol] + Phosphate [cytosol] + Xylobiose [cytosol]

Genes: OLSU_RS03735, OLSU_RS03740, OLSU_RS03745, OLSU_RS03750, OLSU_RS03755, OLSU_RS02405, OLSU_RS03615, ptsP, OLSU_RS02415, OLSU_RS01875, OLSU_RS06785, WP_013251101.1, OLSU_RS04320, OLSU_RS06720, feoB, obgE, OLSU_RS06805, OLSU_RS08300, OLSU_RS08305, OLSU_RS02640, OLSU_RS00565, OLSU_RS02015, OLSU_RS08450, OLSU_RS07440, OLSU_RS07445, OLSU_RS07450, OLSU_RS07455, OLSU_RS06740, OLSU_RS09140, brnQ, OLSU_RS06900, OLSU_RS00280, OLSU_RS00275, nhaA, OLSU_RS04630, WP_041549218.1